Pathway: Metabolic pathways - Corallococcus coralloides (part 2 of 8)
KEGG pathway ccx01100
Organism: Corallococcus coralloides (Prokaryotes > Bacteria > Myxococcota > Corallococcus)
The steps and any description are KEGG's general ones. This genome's genes are matched to them by orthology.

## PreQ1 biosynthesis, GTP => 7-Aminomethyl-7-deazaguanine (module M00988, complete in this genome)
8) 7-Cyano-7-carbaguanine <=> 7-Aminomethyl-7-carbaguanine. 7-Aminomethyl-7-carbaguanine + 2 NADP+ <=> 7-Cyano-7-carbaguanine + 2 NADPH + 2 H+ (R07605, EC 1.7.1.13). Catalysed by 7-cyano-7-deazaguanine reductase: queF (COCOR_06932).

## UDP-MurNAc biosynthesis, Fru-6P => UDP-MurNAc (module M00995, complete in this genome)
1) D-Fructose 6-phosphate <=> D-Glucosamine 6-phosphate. L-Glutamine + D-Fructose 6-phosphate <=> L-Glutamate + D-Glucosamine 6-phosphate (R00768, EC 2.6.1.16). Catalysed by glutamine---fructose-6-phosphate transaminase (isomerizing): glmS1 (COCOR_01145), glmS (COCOR_01272).
2) D-Glucosamine 6-phosphate <=> alpha-D-Glucosamine 1-phosphate. alpha-D-Glucosamine 1-phosphate <=> D-Glucosamine 6-phosphate (R02060, EC 5.4.2.10). Catalysed by phosphoglucosamine mutase: glmM (COCOR_03548).
3) alpha-D-Glucosamine 1-phosphate <=> N-Acetyl-alpha-D-glucosamine 1-phosphate. Acetyl-CoA + alpha-D-Glucosamine 1-phosphate <=> CoA + N-Acetyl-alpha-D-glucosamine 1-phosphate (R05332, EC 2.3.1.157). Catalysed by bifunctional UDP-N-acetylglucosamine pyrophosphorylase / glucosamine-1-phosphate N-acetyltransferase: glmU (COCOR_01271).
4) N-Acetyl-alpha-D-glucosamine 1-phosphate <=> UDP-N-acetyl-alpha-D-glucosamine. UTP + N-Acetyl-alpha-D-glucosamine 1-phosphate <=> Diphosphate + UDP-N-acetyl-alpha-D-glucosamine (R00416, EC 2.7.7.23). Catalysed by bifunctional UDP-N-acetylglucosamine pyrophosphorylase / glucosamine-1-phosphate N-acetyltransferase: glmU.
5) UDP-N-acetyl-alpha-D-glucosamine <=> UDP-N-acetyl-3-(1-carboxyvinyl)-D-glucosamine. Phosphoenolpyruvate + UDP-N-acetyl-alpha-D-glucosamine <=> UDP-N-acetyl-3-(1-carboxyvinyl)-D-glucosamine + Orthophosphate (R00660, EC 2.5.1.7). Catalysed by UDP-N-acetylglucosamine 1-carboxyvinyltransferase: murA (COCOR_02518).
6) UDP-N-acetyl-3-(1-carboxyvinyl)-D-glucosamine <=> UDP-N-acetylmuramate. UDP-N-acetylmuramate + NAD+ <=> UDP-N-acetyl-3-(1-carboxyvinyl)-D-glucosamine + NADH + H+ (R03191, EC 1.3.1.98). Catalysed by UDP-N-acetylmuramate dehydrogenase: murB (COCOR_06093). Alternatively: UDP-N-acetylmuramate + NADP+ <=> UDP-N-acetyl-3-(1-carboxyvinyl)-D-glucosamine + NADPH + H+ (R03192, EC 1.3.1.98). Catalysed by UDP-N-acetylmuramate dehydrogenase: murB.

## Tryptophan biosynthesis, chorismate => tryptophan (module M00023, complete in this genome)
1) Chorismate <=> Anthranilate. Chorismate + Ammonia <=> Anthranilate + Pyruvate + H2O (R00985, EC 4.1.3.27). Catalysed by anthranilate synthase component I: trpE (COCOR_06599); anthranilate synthase component II: trpG (COCOR_06598). Alternatively: Chorismate + L-Glutamine <=> Anthranilate + Pyruvate + L-Glutamate (R00986, EC 4.1.3.27). Catalysed by anthranilate synthase component I: trpE; anthranilate synthase component II: trpG.
2) Anthranilate <=> N-(5-Phospho-D-ribosyl)anthranilate. N-(5-Phospho-D-ribosyl)anthranilate + Diphosphate <=> Anthranilate + 5-Phospho-alpha-D-ribose 1-diphosphate (R01073, EC 2.4.2.18). Catalysed by anthranilate phosphoribosyltransferase: trpD (COCOR_06591).
3) N-(5-Phospho-D-ribosyl)anthranilate <=> 1-(2-Carboxyphenylamino)-1-deoxy-D-ribulose 5-phosphate (R03509, EC 5.3.1.24). Catalysed by phosphoribosylanthranilate isomerase: trpF (COCOR_06593); phosphoribosyl isomerase A: hisA.
4) 1-(2-Carboxyphenylamino)-1-deoxy-D-ribulose 5-phosphate <=> Indoleglycerol phosphate. 1-(2-Carboxyphenylamino)-1-deoxy-D-ribulose 5-phosphate <=> Indoleglycerol phosphate + CO2 + H2O (R03508, EC 4.1.1.48). Catalysed by indole-3-glycerol phosphate synthase: trpC (COCOR_06592).
5) Indoleglycerol phosphate <=> L-Tryptophan. L-Serine + Indoleglycerol phosphate <=> L-Tryptophan + D-Glyceraldehyde 3-phosphate + H2O (R02722, EC 4.2.1.20). Catalysed by tryptophan synthase alpha chain: trpA (COCOR_06595); tryptophan synthase beta chain: trpB (COCOR_06594).

## Glyoxylate cycle (module M00012, complete in this genome)
1) Acetyl-CoA + Oxaloacetate <=> Citrate. Reaction R00351 (gltA, citZ1, citZ), as in step 1 of module M00009.
2) Citrate <=> cis-Aconitate. Reaction R01325 (acnA), as in step 2 of module M00009.
3) cis-Aconitate <=> Isocitrate. Reaction R01900 (acnA), as in step 2 of module M00009.
4) Isocitrate <=> Glyoxylate. Isocitrate <=> Succinate + Glyoxylate (R00479, EC 4.1.3.1). Catalysed by isocitrate/methylisocitrate lyase: aceA (COCOR_07035).
5) Acetyl-CoA + Glyoxylate <=> (S)-Malate. (S)-Malate + CoA <=> Acetyl-CoA + H2O + Glyoxylate (R00472, EC 2.3.3.9). Catalysed by malate synthase: aceB (COCOR_07034).
6) (S)-Malate <=> Oxaloacetate. Reaction R00342 (mdh), as in step 10 of module M00009.

## NAD biosynthesis, aspartate => quinolinate => NAD (module M00115, complete in this genome)
1) L-Aspartate <=> Iminoaspartate. L-Aspartate + Oxygen <=> Iminoaspartate + Hydrogen peroxide (R00481, EC 1.4.3.16). Catalysed by L-aspartate oxidase: nadB (COCOR_04833).
2) Iminoaspartate <=> Quinolinate. Quinolinate + 2 H2O + Orthophosphate <=> Iminoaspartate + Glycerone phosphate (R04292, EC 2.5.1.72). Catalysed by quinolinate synthase: nadA (COCOR_05445).
3) Quinolinate <=> Nicotinate D-ribonucleotide. Nicotinate D-ribonucleotide + Diphosphate + CO2 <=> Quinolinate + 5-Phospho-alpha-D-ribose 1-diphosphate (R03348, EC 2.4.2.19). Catalysed by nicotinate-nucleotide pyrophosphorylase (carboxylating): nadC (COCOR_03320).
4) Nicotinate D-ribonucleotide <=> Deamino-NAD+. ATP + Nicotinate D-ribonucleotide <=> Diphosphate + Deamino-NAD+ (R03005, EC 2.7.7.18). Catalysed by nicotinate-nucleotide adenylyltransferase: nadD (COCOR_03772).
5) Deamino-NAD+ <=> NAD+. ATP + Deamino-NAD+ + Ammonia <=> AMP + Diphosphate + NAD+ (R00189, EC 6.3.1.5). Catalysed by NAD+ synthase: nadE (COCOR_05271). Alternatively: ATP + Deamino-NAD+ + L-Glutamine + H2O <=> AMP + Diphosphate + NAD+ + L-Glutamate (R00257, EC 6.3.5.1). Catalysed by NAD+ synthase (glutamine-hydrolysing): nadE1 (COCOR_07429).

## Threonine biosynthesis, aspartate => homoserine => threonine (module M00018, complete in this genome)
1) L-Aspartate <=> 4-Phospho-L-aspartate. Reaction R00480 (ask, lysC, thrA, thrA1), as in step 1 of module M00016.
2) 4-Phospho-L-aspartate <=> L-Aspartate 4-semialdehyde. Reaction R02291 (asd, asd1), as in step 2 of module M00016.
3) L-Aspartate 4-semialdehyde <=> L-Homoserine. L-Homoserine + NAD+ <=> L-Aspartate 4-semialdehyde + NADH + H+ (R01773, EC 1.1.1.3). Catalysed by homoserine dehydrogenase: hom (COCOR_05006); bifunctional aspartokinase / homoserine dehydrogenase 1: thrA, thrA1. Alternatively: L-Homoserine + NADP+ <=> L-Aspartate 4-semialdehyde + NADPH + H+ (R01775, EC 1.1.1.3). Catalysed by homoserine dehydrogenase: hom; bifunctional aspartokinase / homoserine dehydrogenase 1: thrA, thrA1.
4) L-Homoserine <=> O-Phospho-L-homoserine. ATP + L-Homoserine <=> ADP + O-Phospho-L-homoserine (R01771, EC 2.7.1.39). Catalysed by homoserine kinase type II: thrB (COCOR_05565).
5) O-Phospho-L-homoserine <=> L-Threonine. O-Phospho-L-homoserine + H2O <=> L-Threonine + Orthophosphate (R01466, EC 4.2.3.1). Catalysed by threonine synthase: thrC1 (COCOR_02328), thrC (COCOR_04690).

## Lycopene biosynthesis, geranylgeranyl-PP => lycopene (module M00097, complete in this genome)
1) Geranylgeranyl diphosphate <=> Prephytoene diphosphate. 2 Geranylgeranyl diphosphate <=> Diphosphate + Prephytoene diphosphate (R02065, EC 2.5.1.32). Catalysed by 15-cis-phytoene synthase: crtB (COCOR_00781).
2) Prephytoene diphosphate <=> 15-cis-Phytoene. Prephytoene diphosphate <=> Diphosphate + 15-cis-Phytoene (R04218, EC 2.5.1.32). Catalysed by 15-cis-phytoene synthase: crtB.
3) 15-cis-Phytoene <=> 15,9'-dicis-Phytofluene. Reaction R09653. No gene is listed for this step.
4) 15,9'-dicis-Phytofluene <=> 9,15,9'-tricis-zeta-Carotene. Reaction R09654. No gene is listed for this step.
5) 9,15,9'-tricis-zeta-Carotene <=> 9,9'-dicis-zeta-Carotene. Reaction R09655. No gene is listed for this step.
6) 9,9'-dicis-zeta-Carotene <=> 7,9,9'-tricis-Neurosporene. Reaction R09656. No gene is listed for this step.
7) 7,9,9'-tricis-Neurosporene <=> 7,9,7',9'-tetracis-Lycopene. Reaction R09658. No gene is listed for this step.
8) 7,9,7',9'-tetracis-Lycopene <=> Lycopene. Reaction R07512. No gene is listed for this step.
9) From the product of step 2: 15-cis-Phytoene <=> all-trans-Phytofluene. 15-cis-Phytoene + Acceptor <=> all-trans-Phytofluene + Reduced acceptor (R09692, EC 1.3.99.28, 1.3.99.29, 1.3.99.31). Catalysed by phytoene desaturase: crtI (COCOR_00780), carC (COCOR_07516).
10) all-trans-Phytofluene <=> all-trans-zeta-Carotene. all-trans-Phytofluene + Acceptor <=> all-trans-zeta-Carotene + Reduced acceptor (R04787, EC 1.3.99.28, 1.3.99.29, 1.3.99.31). Catalysed by phytoene desaturase: crtI, carC.
11) all-trans-zeta-Carotene <=> all-trans-Neurosporene. all-trans-zeta-Carotene + Reduced acceptor + Oxygen <=> all-trans-Neurosporene + 2 H2O + Acceptor (R04798, EC 1.3.99.26, 1.3.99.28, 1.3.99.31). Catalysed by phytoene desaturase: crtI, carC.
12) all-trans-Neurosporene <=> Lycopene. all-trans-Neurosporene + Reduced acceptor + Oxygen <=> Lycopene + Acceptor + 2 H2O (R04800, EC 1.3.99.26, 1.3.99.31). Catalysed by phytoene desaturase: crtI, carC.

## Trehalose biosynthesis, D-glucose-1P => trehalose (module M00565, complete in this genome)
1) D-Glucose 1-phosphate <=> ADP-glucose. ATP + D-Glucose 1-phosphate <=> Diphosphate + ADP-glucose (R00948, EC 2.7.7.27). Catalysed by glucose-1-phosphate adenylyltransferase: glgC (COCOR_01534).
2) ADP-glucose <=> Amylose. ADP-glucose + Amylose <=> ADP + Amylose (R02421, EC 2.4.1.21). Catalysed by starch synthase: glgA (COCOR_01193).
3) Amylose <=> Starch (R02110, EC 2.4.1.18). Catalysed by 1,4-alpha-glucan branching enzyme: glgB (COCOR_04335); 1,4-alpha-glucan branching enzyme: COCOR_05064.
4) Starch <=> Maltodextrin. Starch + n H2O <=> (n+1) Maltodextrin (R11261, EC 3.2.1.68). Catalysed by isoamylase: glgX1 (COCOR_00409), glgX (COCOR_01544), iam (COCOR_07232).
5) Maltodextrin <=> 1-alpha-D-[(1->4)-alpha-D-Glucosyl](n-1)-alpha-D-glucopyranoside (R01824, EC 5.4.99.15). Catalysed by (1->4)-alpha-D-glucan 1-alpha-D-glucosylmutase: treY (COCOR_01543).
6) 1-alpha-D-[(1->4)-alpha-D-Glucosyl](n-1)-alpha-D-glucopyranoside <=> alpha,alpha-Trehalose. 1-alpha-D-[(1->4)-alpha-D-Glucosyl](n-1)-alpha-D-glucopyranoside + H2O <=> alpha,alpha-Trehalose + Maltodextrin (R11256, EC 3.2.1.141). Catalysed by maltooligosyltrehalose trehalohydrolase: treZ (COCOR_00482), treZ1 (COCOR_05349).

## Pyrimidine deoxyribonucleotide biosynthesis, UDP => dTTP (module M00938, complete in this genome)
1) UDP <=> dUDP. Reaction R02018 (nrdA, nrdA1, nrdB), as in step 7 of module M00053.
2) dUDP <=> dUTP. Reaction R02331 (ndk), as in step 8 of module M00053.
3) dUTP <=> dUMP. dUTP + H2O <=> dUMP + Diphosphate (R02100, EC 3.6.1.23). Catalysed by dUTP diphosphatase: dut (COCOR_06015).
4) dUMP <=> dTMP. dUMP + 5,10-Methylenetetrahydrofolate <=> Dihydrofolate + dTMP (R02101, EC 2.1.1.45). Catalysed by thymidylate synthase: thyA (COCOR_06488).
5) dTMP <=> dTDP. ATP + dTMP <=> ADP + dTDP (R02094, EC 2.7.4.9). Catalysed by dTMP kinase: tmk (COCOR_04687), tmk1 (COCOR_05462).
6) dTDP <=> dTTP. ATP + dTDP <=> ADP + dTTP (R02093, EC 2.7.4.6). Catalysed by nucleoside-diphosphate kinase: ndk.

## Guanine ribonucleotide biosynthesis, IMP => GDP,GTP (module M00050, complete in this genome)
1) IMP <=> Xanthosine 5'-phosphate. IMP + NAD+ + H2O <=> Xanthosine 5'-phosphate + NADH + H+ (R01130, EC 1.1.1.205). Catalysed by IMP dehydrogenase: guaB (COCOR_04206).
2) Xanthosine 5'-phosphate <=> GMP. ATP + Xanthosine 5'-phosphate + Ammonia <=> AMP + Diphosphate + GMP (R01230, EC 6.3.5.2). Catalysed by GMP synthase (glutamine-hydrolysing): yfeJ (COCOR_02767), guaA (COCOR_04208), guaA2 (COCOR_06122). Alternatively: ATP + Xanthosine 5'-phosphate + L-Glutamine + H2O <=> AMP + Diphosphate + GMP + L-Glutamate (R01231, EC 6.3.5.2). Catalysed by GMP synthase (glutamine-hydrolysing): yfeJ, guaA, guaA2.
3) GMP <=> GDP. ATP + GMP <=> ADP + GDP (R00332, EC 2.7.4.8). Catalysed by guanylate kinase: gmk (COCOR_02690).
4) GDP <=> GTP. ATP + GDP <=> ADP + GTP (R00330, EC 2.7.4.6). Catalysed by nucleoside-diphosphate kinase: ndk.

## Pyrimidine ribonucleotide biosynthesis, UMP => UDP/UTP,CDP/CTP (module M00052, complete in this genome)
1) UMP <=> UDP. ATP + UMP <=> ADP + UDP (R00158, EC 2.7.4.22). Catalysed by uridylate kinase: pyrH (COCOR_02225).
2) UDP <=> UTP. ATP + UDP <=> ADP + UTP (R00156, EC 2.7.4.6). Catalysed by nucleoside-diphosphate kinase: ndk.
3) UTP <=> CTP. ATP + UTP + Ammonia <=> ADP + Orthophosphate + CTP (R00571, EC 6.3.4.2). Catalysed by CTP synthase: pyrG (COCOR_01035). Alternatively: ATP + UTP + L-Glutamine + H2O <=> ADP + Orthophosphate + CTP + L-Glutamate (R00573, EC 6.3.4.2). Catalysed by CTP synthase: pyrG.
4) CTP <=> CDP. ATP + CDP <=> ADP + CTP (R00570, EC 2.7.4.6). Catalysed by nucleoside-diphosphate kinase: ndk.

## Pantothenate biosynthesis, valine/L-aspartate => pantothenate (module M00119, complete in this genome)
1) L-Valine <=> 3-Methyl-2-oxobutanoic acid. L-Valine + 2-Oxoglutarate <=> 3-Methyl-2-oxobutanoic acid + L-Glutamate (R01214, EC 2.6.1.42). Catalysed by branched-chain amino acid aminotransferase: ilvE (COCOR_05070).
2) 3-Methyl-2-oxobutanoic acid <=> 2-Dehydropantoate. 5,10-Methylenetetrahydrofolate + 3-Methyl-2-oxobutanoic acid + H2O <=> Tetrahydrofolate + 2-Dehydropantoate (R01226, EC 2.1.2.11). Catalysed by 3-methyl-2-oxobutanoate hydroxymethyltransferase: panB (COCOR_06036).
3) 2-Dehydropantoate <=> (R)-Pantoate. (R)-Pantoate + NADP+ <=> 2-Dehydropantoate + NADPH + H+ (R02472, EC 1.1.1.169). Catalysed by 2-dehydropantoate 2-reductase: panE (COCOR_03329), panE1 (COCOR_06586).
4) New starting compound: L-Aspartate <=> beta-Alanine. L-Aspartate <=> beta-Alanine + CO2 (R00489, EC 4.1.1.11). Catalysed by aspartate 1-decarboxylase: panD (COCOR_07411).
5) (R)-Pantoate + beta-Alanine <=> Pantothenate. ATP + (R)-Pantoate + beta-Alanine <=> AMP + Diphosphate + Pantothenate (R02473, EC 6.3.2.1). Catalysed by pantoate--beta-alanine ligase: panC (COCOR_06035).

## Coenzyme A biosynthesis, pantothenate => CoA (module M00120, complete in this genome)
1) Pantothenate <=> D-4'-Phosphopantothenate. ATP + Pantothenate <=> ADP + D-4'-Phosphopantothenate (R03018, EC 2.7.1.33). Catalysed by type I pantothenate kinase: coaA (COCOR_02772); type III pantothenate kinase: coaX (COCOR_03822).
2) D-4'-Phosphopantothenate <=> (R)-4'-Phosphopantothenoyl-L-cysteine. CTP + D-4'-Phosphopantothenate + L-Cysteine <=> CMP + Diphosphate + (R)-4'-Phosphopantothenoyl-L-cysteine (R04231, EC 6.3.2.5). Catalysed by phosphopantothenoylcysteine decarboxylase / phosphopantothenate---cysteine ligase: coaBC (COCOR_03508).
3) (R)-4'-Phosphopantothenoyl-L-cysteine <=> Pantetheine 4'-phosphate. (R)-4'-Phosphopantothenoyl-L-cysteine <=> Pantetheine 4'-phosphate + CO2 (R03269, EC 4.1.1.36). Catalysed by phosphopantothenoylcysteine decarboxylase / phosphopantothenate---cysteine ligase: coaBC.
4) Pantetheine 4'-phosphate <=> Dephospho-CoA. ATP + Pantetheine 4'-phosphate <=> Diphosphate + Dephospho-CoA (R03035, EC 2.7.7.3). Catalysed by pantetheine-phosphate adenylyltransferase: coaD1 (COCOR_02213), coaD (COCOR_03252).
5) Dephospho-CoA <=> CoA. ATP + Dephospho-CoA <=> ADP + CoA (R00130, EC 2.7.1.24). Catalysed by dephospho-CoA kinase: coaE (COCOR_05035).

## Biotin biosynthesis, pimeloyl-ACP/CoA => biotin (module M00123, complete in this genome)
1) Pimeloyl-[acyl-carrier protein] <=> 8-Amino-7-oxononanoate. Pimeloyl-[acyl-carrier protein] + L-Alanine <=> 8-Amino-7-oxononanoate + Acyl-carrier protein + CO2 (R10124, EC 2.3.1.47). Catalysed by 8-amino-7-oxononanoate synthase: bioF (COCOR_01166), bioF3 (COCOR_06824).
2) New starting compound: Pimeloyl-CoA <=> 8-Amino-7-oxononanoate. Pimeloyl-CoA + L-Alanine <=> 8-Amino-7-oxononanoate + CoA + CO2 (R03210, EC 2.3.1.47). Catalysed by 8-amino-7-oxononanoate synthase: bioF, bioF3.
3) 8-Amino-7-oxononanoate <=> 7,8-Diaminononanoate. S-Adenosyl-L-methionine + 8-Amino-7-oxononanoate <=> S-Adenosyl-4-methylthio-2-oxobutanoate + 7,8-Diaminononanoate (R03231, EC 2.6.1.62). Catalysed by adenosylmethionine---8-amino-7-oxononanoate aminotransferase: bioA (COCOR_07713).
4) 7,8-Diaminononanoate <=> Dethiobiotin. ATP + 7,8-Diaminononanoate + CO2 <=> ADP + Orthophosphate + Dethiobiotin (R03182, EC 6.3.3.3). Catalysed by dethiobiotin synthetase: bioD (COCOR_01167).
5) Dethiobiotin <=> Biotin. Dethiobiotin + Sulfur donor + 2 S-Adenosyl-L-methionine + 2 e- + 2 H+ <=> Biotin + 2 L-Methionine + 2 5'-Deoxyadenosine (R01078, EC 2.8.1.6). Catalysed by biotin synthase: bioB (COCOR_01165).

## Glycogen biosynthesis, glucose-1P => glycogen/starch (module M00854, complete in this genome)
1) D-Glucose 1-phosphate <=> UDP-glucose. UTP + D-Glucose 1-phosphate <=> Diphosphate + UDP-glucose (R00289, EC 2.7.7.9). Catalysed by UTP--glucose-1-phosphate uridylyltransferase: galU (COCOR_01327).
2) UDP-glucose <=> Amylose. UDP-glucose + Amylose <=> UDP + Amylose (R00292, EC 2.4.1.11). Catalysed by glycogen synthase: COCOR_03006.
3) From the substrate of step 1: D-Glucose 1-phosphate <=> ADP-glucose. Reaction R00948 (glgC), as in step 1 of module M00565.
4) ADP-glucose <=> Amylose. Reaction R02421 (glgA), as in step 2 of module M00565.
5) Amylose <=> Starch. Reaction R02110 (glgB, COCOR_05064), as in step 3 of module M00565.

## Molybdenum cofactor biosynthesis, GTP => molybdenum cofactor (module M00880, complete in this genome)
1) GTP <=> (8S)-3',8-Cyclo-7,8-dihydroguanosine 5'-triphosphate. GTP + S-Adenosyl-L-methionine + Reduced acceptor <=> (8S)-3',8-Cyclo-7,8-dihydroguanosine 5'-triphosphate + 5'-Deoxyadenosine + L-Methionine + Acceptor (R09394, EC 4.1.99.22). Catalysed by GTP 3',8-cyclase: moaA (COCOR_03703), moaA1 (COCOR_07740).
2) (8S)-3',8-Cyclo-7,8-dihydroguanosine 5'-triphosphate <=> Precursor Z. (8S)-3',8-Cyclo-7,8-dihydroguanosine 5'-triphosphate + H2O <=> Precursor Z + Diphosphate (R11372, EC 4.6.1.17). Catalysed by cyclic pyranopterin monophosphate synthase: moaC (COCOR_01984).
3) Precursor Z <=> Molybdopterin. Precursor Z + 2 Thiocarboxy-[sulfur-carrier protein] <=> Molybdopterin + 2 Sulfur-carrier protein (R09395, EC 2.8.1.12). Catalysed by MoaE-MoaD fusion protein: moaDE (COCOR_05526).
4) Molybdopterin <=> Adenylated molybdopterin. ATP + Molybdopterin <=> Diphosphate + Adenylated molybdopterin (R09726, EC 2.7.7.75). Catalysed by molybdopterin adenylyltransferase: moaB (COCOR_05288).
5) Adenylated molybdopterin <=> Molybdoenzyme molybdenum cofactor. Adenylated molybdopterin + Molybdate <=> Molybdoenzyme molybdenum cofactor + AMP + H2O (R09735, EC 2.10.1.1). Catalysed by molybdopterin molybdotransferase: moeA1 (COCOR_03732), moeA (COCOR_08029).

## Adenine ribonucleotide biosynthesis, IMP => ADP,ATP (module M00049, complete in this genome)
1) IMP <=> N6-(1,2-Dicarboxyethyl)-AMP. GTP + IMP + L-Aspartate <=> GDP + Orthophosphate + N6-(1,2-Dicarboxyethyl)-AMP (R01135, EC 6.3.4.4). Catalysed by adenylosuccinate synthase: purA (COCOR_05424).
2) N6-(1,2-Dicarboxyethyl)-AMP <=> AMP. N6-(1,2-Dicarboxyethyl)-AMP <=> Fumarate + AMP (R01083, EC 4.3.2.2). Catalysed by adenylosuccinate lyase: purB.
3) AMP <=> ADP. ATP + AMP <=> 2 ADP (R00127, EC 2.7.4.3). Catalysed by adenylate kinase: adk (COCOR_03064).
4) ADP <=> ATP. ATP + NDP <=> ADP + Nucleoside triphosphate (R00331, EC 2.7.4.6). Catalysed by nucleoside-diphosphate kinase: ndk.

## Polyamine biosynthesis, arginine => agmatine => putrescine => spermidine (module M00133, complete in this genome)
1) L-Arginine <=> Agmatine. L-Arginine <=> Agmatine + CO2 (R00566, EC 4.1.1.19). Catalysed by arginine decarboxylase: speA (COCOR_05298).
2) Agmatine <=> Putrescine. Agmatine + H2O <=> Putrescine + Urea (R01157, EC 3.5.3.11). Catalysed by agmatinase: speB (COCOR_03465).
3) New starting compound: S-Adenosyl-L-methionine <=> S-Adenosylmethioninamine. S-Adenosyl-L-methionine + H+ <=> S-Adenosylmethioninamine + CO2 (R00178, EC 4.1.1.50). Catalysed by S-adenosylmethionine decarboxylase: speD (COCOR_01130).
4) S-Adenosylmethioninamine + Putrescine <=> Spermidine. S-Adenosylmethioninamine + Putrescine <=> 5'-Methylthioadenosine + Spermidine (R01920, EC 2.5.1.16). Catalysed by spermidine synthase: speE1 (COCOR_01134), speE2 (COCOR_02369), speE (COCOR_05804).

## CMP-KDO biosynthesis, ribulose-5P => CMP-KDO (module M00063, complete in this genome)
1) D-Ribulose 5-phosphate <=> D-Arabinose 5-phosphate. D-Arabinose 5-phosphate <=> D-Ribulose 5-phosphate (R01530, EC 5.3.1.13). Catalysed by arabinose-5-phosphate isomerase: gutQ (COCOR_06470).
2) D-Arabinose 5-phosphate <=> 3-Deoxy-D-manno-octulosonate 8-phosphate. 3-Deoxy-D-manno-octulosonate 8-phosphate + Orthophosphate <=> Phosphoenolpyruvate + D-Arabinose 5-phosphate + H2O (R03254, EC 2.5.1.55). Catalysed by 2-dehydro-3-deoxyphosphooctonate aldolase (KDO 8-P synthase): kdsA (COCOR_01034).
3) 3-Deoxy-D-manno-octulosonate 8-phosphate <=> 3-Deoxy-D-manno-octulosonate. 3-Deoxy-D-manno-octulosonate 8-phosphate + H2O <=> 3-Deoxy-D-manno-octulosonate + Orthophosphate (R03350, EC 3.1.3.45). Catalysed by 3-deoxy-D-manno-octulosonate 8-phosphate phosphatase (KDO 8-P phosphatase): kdsC (COCOR_01033), kdsC1 (COCOR_07628).
4) 3-Deoxy-D-manno-octulosonate <=> CMP-3-deoxy-D-manno-octulosonate. CTP + 3-Deoxy-D-manno-octulosonate <=> Diphosphate + CMP-3-deoxy-D-manno-octulosonate (R03351, EC 2.7.7.38). Catalysed by 3-deoxy-manno-octulosonate cytidylyltransferase (CMP-KDO synthetase): kdsB (COCOR_01039).

## C1-unit interconversion, prokaryotes (module M00140, complete in this genome)
1) Tetrahydrofolate <=> 5,10-Methylenetetrahydrofolate. 5,10-Methylenetetrahydrofolate + Glycine + H2O <=> Tetrahydrofolate + L-Serine (R00945, EC 2.1.2.1). Catalysed by glycine hydroxymethyltransferase: glyA (COCOR_02630).
2) 5,10-Methylenetetrahydrofolate <=> 5,10-Methenyltetrahydrofolate. 5,10-Methylenetetrahydrofolate + NADP+ <=> 5,10-Methenyltetrahydrofolate + NADPH (R01220, EC 1.5.1.5). Catalysed by methylenetetrahydrofolate dehydrogenase (NADP+) / methenyltetrahydrofolate cyclohydrolase: folD (COCOR_05017).
3) 5,10-Methenyltetrahydrofolate <=> 10-Formyltetrahydrofolate. 5,10-Methenyltetrahydrofolate + H2O <=> 10-Formyltetrahydrofolate + H+ (R01655, EC 3.5.4.9). Catalysed by methylenetetrahydrofolate dehydrogenase (NADP+) / methenyltetrahydrofolate cyclohydrolase: folD.
4) 10-Formyltetrahydrofolate <=> Tetrahydrofolate. Tetrahydrofolate + Formate + ATP <=> ADP + Orthophosphate + 10-Formyltetrahydrofolate (R00943, EC 6.3.4.3). Catalysed by formate--tetrahydrofolate ligase: fhs (COCOR_07856).

## Glycine cleavage system (module M00621, complete in this genome)
1) Glycine + Lipoylprotein <=> [Protein]-S8-aminomethyldihydrolipoyllysine + CO2 (R03425, EC 1.4.4.2). Catalysed by glycine cleavage system P protein (glycine dehydrogenase): gcvP (COCOR_05001).
2) [Protein]-S8-aminomethyldihydrolipoyllysine + Tetrahydrofolate <=> Dihydrolipoylprotein + 5,10-Methylenetetrahydrofolate + Ammonia (R04125, EC 2.1.2.10). Catalysed by glycine cleavage system T protein (aminomethyltransferase): gcvT (COCOR_05003).
3) Dihydrolipoylprotein <=> Lipoylprotein. Dihydrolipoylprotein + NAD+ <=> Lipoylprotein + NADH + H+ (R03815, EC 1.8.1.4). Catalysed by dihydrolipoyl dehydrogenase: lpdA.
4) From the substrate of step 2: Glycine + Tetrahydrofolate <=> Ammonia + 5,10-Methylenetetrahydrofolate. Glycine + Tetrahydrofolate + NAD+ <=> 5,10-Methylenetetrahydrofolate + Ammonia + CO2 + NADH + H+ (R01221, EC 1.4.1.27). Catalysed by glycine cleavage system P protein (glycine dehydrogenase): gcvP; dihydrolipoyl dehydrogenase: lpdA; glycine cleavage system T protein (aminomethyltransferase): gcvT; glycine cleavage system H protein: gcvH (COCOR_05002).

## Fatty acid biosynthesis, initiation (module M00082, complete in this genome)
1) Acetyl-CoA <=> Malonyl-CoA. ATP + Acetyl-CoA + HCO3- <=> ADP + Orthophosphate + Malonyl-CoA (R00742, EC 6.4.1.2). Catalysed by acetyl-CoA carboxylase, biotin carboxylase subunit: pccA (COCOR_01072), accC (COCOR_06086), accC2 (COCOR_06267); acetyl-CoA carboxylase carboxyl transferase subunit alpha: accA (COCOR_03903); acetyl-CoA carboxylase carboxyl transferase subunit beta: accD (COCOR_05333); acetyl-CoA carboxylase biotin carboxyl carrier protein: COCOR_06085, accB1 (COCOR_06268).
2) Malonyl-CoA <=> Malonyl-[acyl-carrier protein]. Malonyl-CoA + Acyl-carrier protein <=> CoA + Malonyl-[acyl-carrier protein] (R01626, EC 2.3.1.39). Catalysed by [acyl-carrier-protein] S-malonyltransferase: fabD (COCOR_02625).
3) From the substrate of step 1: Acetyl-CoA <=> Acetyl-[acyl-carrier protein]. Reaction R01624. No gene is listed for this step.
4) Acetyl-[acyl-carrier protein] + Malonyl-[acyl-carrier protein] <=> Acetoacetyl-[acp]. Acetyl-[acyl-carrier protein] + Malonyl-[acyl-carrier protein] <=> Acetoacetyl-[acp] + CO2 + Acyl-carrier protein (R04355, EC 2.3.1.179, 2.3.1.41). Catalysed by 3-oxoacyl-[acyl-carrier-protein] synthase I: fabF2 (COCOR_05864); 3-oxoacyl-[acyl-carrier-protein] synthase II: fabF1 (COCOR_02496), fabF (COCOR_02628), fabB (COCOR_05867), nodE (COCOR_06393).
Alternative to steps 3-4: Acetyl-CoA + Malonyl-[acyl-carrier protein] <=> Acetoacetyl-[acp]. Acetyl-CoA + Malonyl-[acyl-carrier protein] <=> Acetoacetyl-[acp] + CoA + CO2 (R10707, EC 2.3.1.180). Catalysed by 3-oxoacyl-[acyl-carrier-protein] synthase III: COCOR_00161, fabH3 (COCOR_02624), fabH2 (COCOR_03788), fabH (COCOR_07826), fabH4 (COCOR_07936).

## dTDP-L-Rha biosynthesis, Glc-1P => dTDP-L-Rha (module M00793, complete in this genome)
1) D-Glucose 1-phosphate <=> dTDP-glucose. dTTP + D-Glucose 1-phosphate <=> Diphosphate + dTDP-glucose (R02328, EC 2.7.7.24). Catalysed by glucose-1-phosphate thymidylyltransferase: rfbA (COCOR_04813).
2) dTDP-glucose <=> dTDP-4-oxo-6-deoxy-D-glucose. dTDP-glucose <=> dTDP-4-oxo-6-deoxy-D-glucose + H2O (R06513, EC 4.2.1.46). Catalysed by dTDP-glucose 4,6-dehydratase: rmlB2 (COCOR_04536), rfbB (COCOR_04815).
3) dTDP-4-oxo-6-deoxy-D-glucose <=> dTDP-4-dehydro-beta-L-rhamnose (R06514, EC 5.1.3.13). Catalysed by dTDP-4-dehydrorhamnose 3,5-epimerase: rfbC (COCOR_04812).
4) dTDP-4-dehydro-beta-L-rhamnose <=> dTDP-L-rhamnose. dTDP-L-rhamnose + NADP+ <=> dTDP-4-dehydro-beta-L-rhamnose + NADPH + H+ (R02777, EC 1.1.1.133). Catalysed by dTDP-4-dehydrorhamnose reductase: spsK (COCOR_04814).

## Lipoic acid biosynthesis, plants and bacteria, octanoyl-ACP => dihydrolipoyl-E2/H (module M00881, complete in this genome)
1) Octanoyl-[acp] <=> [Lipoyl-carrier protein E2]-N6-octanoyl-L-lysine. Octanoyl-[acp] + Lipoyl-carrier protein E2 <=> [Lipoyl-carrier protein E2]-N6-octanoyl-L-lysine + Acyl-carrier protein (R12427, EC 2.3.1.181). Catalysed by lipoyl(octanoyl) transferase: lipB (COCOR_03729).
2) [Lipoyl-carrier protein E2]-N6-octanoyl-L-lysine <=> Enzyme N6-(dihydrolipoyl)lysine. [Lipoyl-carrier protein E2]-N6-octanoyl-L-lysine + [Fe-S] cluster scaffold protein carrying a [4Fe-4S]2+ cluster + 2 S-Adenosyl-L-methionine + 2 Reduced [2Fe-2S] ferredoxin + 8 H+ <=> Enzyme N6-(dihydrolipoyl)lysine + [Fe-S] cluster scaffold protein + 2 Hydrogen sulfide + 4 Fe2+ + 2 L-Methionine + 2 5'-Deoxyadenosine + 2 Oxidized [2Fe-2S] ferredoxin (R12423, EC 2.8.1.8). Catalysed by lipoyl synthase: lipA (COCOR_03726).
3) From the substrate of step 1: Octanoyl-[acp] <=> [Glycine cleavage system H]-N6-octanoyl-L-lysine. Octanoyl-[acp] + Glycine cleavage system H <=> [Glycine cleavage system H]-N6-octanoyl-L-lysine + Acyl-carrier protein (R12428, EC 2.3.1.181). Catalysed by lipoyl(octanoyl) transferase: lipB.
4) [Glycine cleavage system H]-N6-octanoyl-L-lysine <=> Dihydrolipoylprotein. [Glycine cleavage system H]-N6-octanoyl-L-lysine + [Fe-S] cluster scaffold protein carrying a [4Fe-4S]2+ cluster + 2 S-Adenosyl-L-methionine + 2 Reduced [2Fe-2S] ferredoxin + 8 H+ <=> Dihydrolipoylprotein + [Fe-S] cluster scaffold protein + 2 Hydrogen sulfide + 4 Fe2+ + 2 L-Methionine + 2 5'-Deoxyadenosine + 2 Oxidized [2Fe-2S] ferredoxin (R12424, EC 2.8.1.8). Catalysed by lipoyl synthase: lipA.

## Serine biosynthesis, glycerate-3P => serine (module M00020, complete in this genome)
1) 3-Phospho-D-glycerate <=> 3-Phosphonooxypyruvate. 3-Phospho-D-glycerate + NAD+ <=> 3-Phosphonooxypyruvate + NADH + H+ (R01513, EC 1.1.1.95). Catalysed by D-3-phosphoglycerate dehydrogenase / 2-oxoglutarate reductase: serA (COCOR_06971).
2) 3-Phosphonooxypyruvate <=> O-Phospho-L-serine. O-Phospho-L-serine + 2-Oxoglutarate <=> 3-Phosphonooxypyruvate + L-Glutamate (R04173, EC 2.6.1.52). Catalysed by phosphoserine aminotransferase: serC (COCOR_03302).
3) O-Phospho-L-serine <=> L-Serine. O-Phospho-L-serine + H2O <=> L-Serine + Orthophosphate (R00582, EC 3.1.3.3). Catalysed by phosphoserine phosphatase: serB (COCOR_01028).

## C10-C20 isoprenoid biosynthesis, bacteria (module M00364, complete in this genome)
1) Dimethylallyl diphosphate + Isopentenyl diphosphate <=> Geranyl diphosphate. Dimethylallyl diphosphate + Isopentenyl diphosphate <=> Diphosphate + Geranyl diphosphate (R01658, EC 2.5.1.1). Catalysed by geranylgeranyl diphosphate synthase, type I: idsA (COCOR_00779); geranylgeranyl diphosphate synthase, type II: crtE (COCOR_04848), idsA1 (COCOR_06210).
2) Geranyl diphosphate + Isopentenyl diphosphate <=> trans,trans-Farnesyl diphosphate. Geranyl diphosphate + Isopentenyl diphosphate <=> Diphosphate + trans,trans-Farnesyl diphosphate (R02003, EC 2.5.1.10). Catalysed by geranylgeranyl diphosphate synthase, type I: idsA; geranylgeranyl diphosphate synthase, type II: crtE, idsA1.
3) trans,trans-Farnesyl diphosphate + Isopentenyl diphosphate <=> Geranylgeranyl diphosphate. trans,trans-Farnesyl diphosphate + Isopentenyl diphosphate <=> Diphosphate + Geranylgeranyl diphosphate (R02061, EC 2.5.1.29). Catalysed by geranylgeranyl diphosphate synthase, type I: idsA; geranylgeranyl diphosphate synthase, type II: crtE, idsA1.

## Phosphatidylethanolamine (PE) biosynthesis, PA => PS => PE (module M00093, complete in this genome)
1) Phosphatidate <=> CDP-diacylglycerol. CTP + Phosphatidate <=> Diphosphate + CDP-diacylglycerol (R01799, EC 2.7.7.41). Catalysed by phosphatidate cytidylyltransferase: cdsA (COCOR_05534).
2) CDP-diacylglycerol <=> Phosphatidylserine. CDP-diacylglycerol + L-Serine <=> CMP + Phosphatidylserine (R01800, EC 2.7.8.8). Catalysed by CDP-diacylglycerol---serine O-phosphatidyltransferase: pssA (COCOR_01339), pssA1 (COCOR_05165).
3) Phosphatidylserine <=> Phosphatidylethanolamine. Phosphatidylserine <=> Phosphatidylethanolamine + CO2 (R02055, EC 4.1.1.65). Catalysed by phosphatidylserine decarboxylase: psd (COCOR_04280).

## GDP-Man biosynthesis, Fru-6P => GDP-Man (module M01000, complete in this genome)
1) D-Fructose 6-phosphate <=> D-Mannose 6-phosphate. D-Mannose 6-phosphate <=> D-Fructose 6-phosphate (R00772, EC 5.3.1.8). Catalysed by mannose-6-phosphate isomerase: COCOR_04539.
2) D-Mannose 6-phosphate <=> D-Mannose 1-phosphate (R01818, EC 5.4.2.8). Catalysed by phosphomannomutase: pgcA (COCOR_06194); phosphomannomutase / phosphoglucomutase: algC (COCOR_07094).
3) D-Mannose 1-phosphate <=> GDP-mannose. GTP + D-Mannose 1-phosphate <=> Diphosphate + GDP-mannose (R00885, EC 2.7.7.13). Catalysed by mannose-1-phosphate guanylyltransferase: strD (COCOR_06047); mannose-1-phosphate guanylyltransferase: manAC (COCOR_07096).

## GDP-D-Rha biosynthesis, GDP-Man => GDP-D-Rha (module M01018, complete in this genome)
1) GDP-mannose <=> GDP-4-dehydro-6-deoxy-D-mannose. GDP-mannose <=> GDP-4-dehydro-6-deoxy-D-mannose + H2O (R00888, EC 4.2.1.47). Catalysed by GDPmannose 4,6-dehydratase: gmd (COCOR_02241).
2) GDP-4-dehydro-6-deoxy-D-mannose <=> GDP-6-deoxy-D-mannose. GDP-6-deoxy-D-mannose + NAD+ <=> GDP-4-dehydro-6-deoxy-D-mannose + NADH + H+ (R03397, EC 1.1.1.281). Catalysed by GDP-4-dehydro-6-deoxy-D-mannose reductase: rmd (COCOR_02240). Alternatively: GDP-6-deoxy-D-mannose + NADP+ <=> GDP-4-dehydro-6-deoxy-D-mannose + NADPH + H+ (R03399, EC 1.1.1.281). Catalysed by GDP-4-dehydro-6-deoxy-D-mannose reductase: rmd.

## Cysteine biosynthesis, serine => cysteine (module M00021, complete in this genome)
1) L-Serine <=> O-Acetyl-L-serine. L-Serine + Acetyl-CoA <=> O-Acetyl-L-serine + CoA (R00586, EC 2.3.1.30). Catalysed by serine O-acetyltransferase: srpH (COCOR_01589), cysE (COCOR_03005), nifP (COCOR_06306), cysE1 (COCOR_08056).
2) O-Acetyl-L-serine + Hydrogen sulfide <=> L-Cysteine. O-Acetyl-L-serine + Hydrogen sulfide <=> L-Cysteine + Acetate (R00897, EC 2.5.1.47). Catalysed by cysteine synthase: cysK1 (COCOR_00928), cysK (COCOR_01588), cbs (COCOR_02773).

## Cysteine biosynthesis, homocysteine + serine => cysteine (module M00338, complete in this genome)
1) L-Serine + L-Homocysteine <=> L-Cystathionine. L-Serine + L-Homocysteine <=> L-Cystathionine + H2O (R01290, EC 4.2.1.22). Catalysed by cystathionine beta-synthase: cbs1 (COCOR_06049).
2) L-Cystathionine <=> L-Cysteine. L-Cystathionine + H2O <=> L-Cysteine + Ammonia + 2-Oxobutanoate (R01001, EC 4.4.1.1). Catalysed by cystathionine gamma-lyase: metB1 (COCOR_06056).
